Pathway: Metabolic pathways - Megamonas funiformis (part 5 of 5)
KEGG pathway mfun01100
Organism: Megamonas funiformis (Prokaryotes > Bacteria > other Bacillota > Megamonas)
Genes are placed on KEGG's reference pathway by orthology. The organism may not use every step.

Further reactions
L-Alanine <=> Pyruvate. L-Alanine + NAD+ + H2O <=> Pyruvate + Ammonia + NADH + H+ (R00396, EC 1.4.1.1). Catalysed by alanine dehydrogenase: ald (GXM21_00525).
L-Alanine <=> D-Alanine (R00401, EC 5.1.1.1). Catalysed by alanine racemase: GXM21_11410.
D-Arginine <=> 5-Guanidino-2-oxopentanoate. D-Arginine + 2-Oxo acid <=> 5-Guanidino-2-oxopentanoate + D-Amino acid (R02924, EC 2.6.1.21). Catalysed by D-alanine transaminase: GXM21_08270.
Indole <=> L-Tryptophan. L-Serine + Indole <=> L-Tryptophan + H2O (R00674, EC 4.2.1.20). Catalysed by tryptophan synthase alpha chain: GXM21_12345; tryptophan synthase beta chain: trpB.
Pyridoxamine phosphate <=> Pyridoxamine. ATP + Pyridoxamine <=> ADP + Pyridoxamine phosphate (R02493, EC 2.7.1.35). Catalysed by pyridoxine kinase: thiD, GXM21_11430.
D-Gluconic acid <=> 6-Phospho-D-gluconate. ATP + D-Gluconic acid <=> ADP + 6-Phospho-D-gluconate (R01737, EC 2.7.1.12). Catalysed by gluconokinase: GXM21_11990.
O-Phospho-L-serine <=> L-Cysteine. O-Phospho-L-serine + Hydrogen sulfide <=> L-Cysteine + Orthophosphate (R07274, EC 2.5.1.47). Catalysed by cysteine synthase: cysK.
Thymine <=> Thymidine. Thymidine + Orthophosphate <=> Thymine + 2-Deoxy-D-ribose 1-phosphate (R01570, EC 2.4.2.2). Catalysed by pyrimidine-nucleoside phosphorylase: GXM21_02805.
dTTP <=> dTMP. dTTP + H2O <=> dTMP + Diphosphate (R11323, EC 3.6.1.-). Catalysed by nucleoside triphosphate pyrophosphatase: GXM21_09345.
Thymidine <=> dTMP. dTMP + H2O <=> Thymidine + Orthophosphate (R01569, EC 3.1.3.5). Catalysed by 5'/3'-nucleotidase: surE; 5'-nucleotidase / UDP-sugar diphosphatase: GXM21_02735.
7,8-Diaminononanoate <=> 8-Amino-7-(carboxyamino)nonanoate. 7,8-Diaminononanoate + CO2 <=> 8-Amino-7-(carboxyamino)nonanoate (R12933, EC 6.3.3.3). Catalysed by dethiobiotin synthetase: bioD.
Biotin <=> Biotinyl-5'-AMP. ATP + Biotin <=> Diphosphate + Biotinyl-5'-AMP (R01074, EC 6.3.4.15). Catalysed by BirA family transcriptional regulator, biotin operon repressor / biotin---[acetyl-CoA-carboxylase] ligase: GXM21_08525.
Biotinyl-5'-AMP <=> Holo-[carboxylase]. Biotinyl-5'-AMP + Apo-[carboxylase] <=> AMP + Holo-[carboxylase] (R05145, EC 6.3.4.15). Catalysed by BirA family transcriptional regulator, biotin operon repressor / biotin---[acetyl-CoA-carboxylase] ligase: GXM21_08525.
HCO3- <=> CO2. HCO3- + H+ <=> CO2 + H2O (R10092, EC 4.2.1.1). Catalysed by carbonic anhydrase: GXM21_08890.
Maltose <=> D-Glucose. Maltose + H2O <=> 2 D-Glucose (R00028, EC 3.2.1.20). Catalysed by alpha-glucosidase: GXM21_11730.
S-Adenosyl-L-homocysteine <=> S-Inosyl-L-homocysteine. S-Adenosyl-L-homocysteine + H2O <=> S-Inosyl-L-homocysteine + Ammonia (R00193, EC 3.5.4.28). Catalysed by 5-methylthioadenosine/S-adenosylhomocysteine deaminase: GXM21_09220.
N-Acetylneuraminate <=> N-Acetyl-D-mannosamine. N-Acetylneuraminate <=> N-Acetyl-D-mannosamine + Pyruvate (R01811, EC 4.1.3.3). Catalysed by N-acetylneuraminate lyase: GXM21_10685.
Reduced FMN <=> Prenylated FMNH2. Dimethylallyl phosphate + Reduced FMN <=> Prenylated FMNH2 + Orthophosphate (R11225, EC 2.5.1.129). Catalysed by flavin prenyltransferase: GXM21_03380.
Molybdoenzyme molybdenum cofactor <=> Cytidylyl molybdenum cofactor. Molybdoenzyme molybdenum cofactor + CTP <=> Cytidylyl molybdenum cofactor + Diphosphate (R11582, EC 2.7.7.76). Catalysed by molybdenum cofactor cytidylyltransferase: GXM21_01355.
D-Tagatose 6-phosphate <=> D-Tagatose 1,6-bisphosphate. D-Tagatose 6-phosphate + ATP <=> D-Tagatose 1,6-bisphosphate + ADP (R03236, EC 2.7.1.11). Catalysed by 6-phosphofructokinase 1: pfkA.
D-Tagatose 6-phosphate <=> D-Tagatose 1,6-bisphosphate. CTP + D-Tagatose 6-phosphate <=> CDP + D-Tagatose 1,6-bisphosphate (R03237, EC 2.7.1.11). Catalysed by 6-phosphofructokinase 1: pfkA.
D-Tagatose 6-phosphate <=> D-Tagatose 1,6-bisphosphate. UTP + D-Tagatose 6-phosphate <=> UDP + D-Tagatose 1,6-bisphosphate (R03238, EC 2.7.1.11). Catalysed by 6-phosphofructokinase 1: pfkA.
D-Tagatose 6-phosphate <=> D-Tagatose 1,6-bisphosphate. ITP + D-Tagatose 6-phosphate <=> IDP + D-Tagatose 1,6-bisphosphate (R03239, EC 2.7.1.11). Catalysed by 6-phosphofructokinase 1: pfkA.
Glycerone <=> Glycerone phosphate. Phosphoenolpyruvate + Glycerone <=> Pyruvate + Glycerone phosphate (R01012, EC 2.7.1.121). Catalysed by phosphoenolpyruvate---glycerone phosphotransferase subunit DhaK: dhaK (GXM21_12445); phosphoenolpyruvate---glycerone phosphotransferase subunit DhaL: dhaL (GXM21_01525), dhaL (GXM21_12450); phosphoenolpyruvate---glycerone phosphotransferase subunit DhaM: GXM21_00565.
Putrescine <=> N-Acetylputrescine. Acetyl-CoA + Putrescine <=> CoA + N-Acetylputrescine (R01154, EC 2.3.1.57). Catalysed by diamine N-acetyltransferase: GXM21_00910.
Carboxyspermidine <=> Spermidine. Carboxyspermidine <=> Spermidine + CO2 (R09081, EC 4.1.1.96). Catalysed by carboxynorspermidine decarboxylase: nspC.
Agmatine <=> N1-[(S)-3-amino-3-carboxypropyl]agmatine. N1-[(S)-3-amino-3-carboxypropyl]agmatine + NADP+ + H2O <=> Agmatine + L-Aspartate 4-semialdehyde + NADPH + H+ (R13291, EC 1.5.1.55). Catalysed by carboxyaminopropylagmatine dehydrogenase: GXM21_03720.
N1-[(S)-3-amino-3-carboxypropyl]agmatine <=> N1-(3-Aminopropyl)agmatine. N1-[(S)-3-amino-3-carboxypropyl]agmatine <=> N1-(3-Aminopropyl)agmatine + CO2 (R13284, EC 4.1.1.127). Catalysed by carboxyaminopropylagmatine decarboxylase: nspC.
Creatinine <=> Creatine. Creatinine + H2O <=> Creatine (R01884, EC 3.5.2.10). Catalysed by creatinine amidohydrolase: GXM21_03550, GXM21_07170.
Creatinine <=> N-Methylhydantoin. Creatinine + H2O <=> N-Methylhydantoin + Ammonia (R02922, EC 3.5.4.21). Catalysed by cytosine/creatinine deaminase: codA.
3'-Phosphoadenylyl sulfate <=> Adenylyl sulfate. 3'-Phosphoadenylyl sulfate + H2O <=> Adenylyl sulfate + Orthophosphate (R00508, EC 3.1.3.7). Catalysed by bifunctional oligoribonuclease and PAP phosphatase NrnA: GXM21_05530.
Galactitol <=> Galactitol 1-phosphate. Galactitol + Protein N(pi)-phospho-L-histidine <=> Galactitol 1-phosphate + Protein histidine (R05570, EC 2.7.1.200). Catalysed by galactitol PTS system EIIA component: GXM21_03970, GXM21_12425; galactitol PTS system EIIB component: GXM21_03975, GXM21_12430; galactitol PTS system EIIC component: GXM21_03980, GXM21_12435.
D-Galactose <=> D-Tagatose (R13545, EC 5.3.1.4). Catalysed by L-arabinose isomerase: araA.
Lactose <=> alpha-D-Glucose + D-Galactose. Lactose + H2O <=> alpha-D-Glucose + D-Galactose (R01678, EC 3.2.1.23). Catalysed by beta-galactosidase: GXM21_10880; evolved beta-galactosidase subunit alpha: ebgA (GXM21_02325).
Lactose <=> Lactose 6'-phosphate. Protein N(pi)-phospho-L-histidine + Lactose <=> Protein histidine + Lactose 6'-phosphate (R04393, EC 2.7.1.207). Catalysed by lactose PTS system EIIA component: GXM21_00205.
Raffinose <=> Sucrose. Raffinose + H2O <=> D-Galactose + Sucrose (R01103, EC 3.2.1.22). Catalysed by alpha-galactosidase: GXM21_03335, GXM21_07200.
Raffinose <=> Melibiose. Raffinose + H2O <=> Melibiose + D-Fructose (R02410, EC 3.2.1.26). Catalysed by beta-fructofuranosidase: GXM21_06000, GXM21_06020.
Melibiose <=> D-Glucose. Melibiose + H2O <=> D-Galactose + D-Glucose (R01101, EC 3.2.1.22). Catalysed by alpha-galactosidase: GXM21_03335, GXM21_07200.
Stachyose <=> D-Gal alpha 1->6D-Gal alpha 1->6D-Glucose. Stachyose + H2O <=> D-Gal alpha 1->6D-Gal alpha 1->6D-Glucose + D-Fructose (R03635, EC 3.2.1.26). Catalysed by beta-fructofuranosidase: GXM21_06000, GXM21_06020.
D-Gal alpha 1->6D-Gal alpha 1->6D-Glucose <=> D-Galactose. D-Gal alpha 1->6D-Gal alpha 1->6D-Glucose + H2O <=> D-Galactose + Melibiose (R05549, EC 3.2.1.22). Catalysed by alpha-galactosidase: GXM21_03335, GXM21_07200.
Raffinose <=> Stachyose. Stachyose + H2O <=> Raffinose + D-Galactose (R03634, EC 3.2.1.22). Catalysed by alpha-galactosidase: GXM21_03335, GXM21_07200.
sn-Glycerol 3-phosphate <=> Glycerone phosphate. sn-Glycerol 3-phosphate + NAD+ <=> Glycerone phosphate + NADH + H+ (R00842, EC 1.1.1.94). Catalysed by glycerol-3-phosphate dehydrogenase (NAD(P)+): GXM21_12090.
sn-Glycerol 3-phosphate <=> Glycerone phosphate. sn-Glycerol 3-phosphate + NADP+ <=> Glycerone phosphate + NADPH + H+ (R00844, EC 1.1.1.94). Catalysed by glycerol-3-phosphate dehydrogenase (NAD(P)+): GXM21_12090.
sn-Glycerol 3-phosphate <=> 1-Acyl-sn-glycerol 3-phosphate. Acyl phosphate + sn-Glycerol 3-phosphate <=> 1-Acyl-sn-glycerol 3-phosphate + Orthophosphate (R12241, EC 2.3.1.275). Catalysed by acyl phosphate:glycerol-3-phosphate acyltransferase: plsY (GXM21_09010).
1,2-Diacyl-sn-glycerol <=> Phosphatidate. ATP + 1,2-Diacyl-sn-glycerol <=> ADP + Phosphatidate (R02240, EC 2.7.1.107). Catalysed by diacylglycerol kinase (ATP): GXM21_10135.
1,2-Diacyl-sn-glycerol <=> 3-D-Glucosyl-1,2-diacylglycerol. UDP-glucose + 1,2-Diacyl-sn-glycerol <=> UDP + 3-D-Glucosyl-1,2-diacylglycerol (R02689, EC 2.4.1.315). Catalysed by processive 1,2-diacylglycerol beta-glucosyltransferase: GXM21_09150.
3-D-Glucosyl-1,2-diacylglycerol <=> Diglucosyldiacylglycerol. 3-D-Glucosyl-1,2-diacylglycerol + UDP-glucose <=> Diglucosyldiacylglycerol + UDP (R04377, EC 2.4.1.315). Catalysed by processive 1,2-diacylglycerol beta-glucosyltransferase: GXM21_09150.
N-Acetyl-D-glucosamine 6-phosphate <=> D-Glucosamine 6-phosphate. N-Acetyl-D-glucosamine 6-phosphate + H2O <=> D-Glucosamine 6-phosphate + Acetate (R02059, EC 3.5.1.25). Catalysed by N-acetylglucosamine-6-phosphate deacetylase: nagA (GXM21_00325).
N-Acetyl-D-glucosamine 6-phosphate <=> N-Acetyl-D-mannosamine 6-phosphate (R02087, EC 5.1.3.9). Catalysed by N-acylglucosamine-6-phosphate 2-epimerase: GXM21_10690.
N-Acetyl-D-glucosamine 6-phosphate <=> N-Acetylmuramic acid 6-phosphate. (R)-Lactate + N-Acetyl-D-glucosamine 6-phosphate <=> N-Acetylmuramic acid 6-phosphate + H2O (R08555, EC 4.2.1.126). Catalysed by N-acetylmuramic acid 6-phosphate etherase: murQ (GXM21_03835).
3-(Methylthio)propanoate <=> 1,2-Dihydroxy-5-(methylthio)pent-1-en-3-one. 1,2-Dihydroxy-5-(methylthio)pent-1-en-3-one + Oxygen <=> 3-(Methylthio)propanoate + Formate + CO (R07363, EC 1.13.11.53). Catalysed by 1,2-dihydroxy-3-keto-5-methylthiopentene dioxygenase: GXM21_10990.
Ethylene glycol <=> Glycolaldehyde. Ethylene glycol + NAD+ <=> Glycolaldehyde + NADH + H+ (R01781, EC 1.1.1.77). Catalysed by lactaldehyde reductase: fucO (GXM21_01235).
Lactosylceramide <=> Globotriaosylceramide. H2O + Globotriaosylceramide <=> D-Galactose + Lactosylceramide (R05961, EC 3.2.1.22). Catalysed by alpha-galactosidase: GXM21_03335, GXM21_07200.
D-Glucose 6-phosphate <=> D-Glucose. ATP + D-Glucose <=> ADP + D-Glucose 6-phosphate (R00299, EC 2.7.1.1). Catalysed by hexokinase: GXM21_12080.
D-Glucose 6-phosphate <=> D-Fructose 6-phosphate (R00771, EC 5.3.1.9). Catalysed by glucose-6-phosphate isomerase: GXM21_10805.
D-Ornithine <=> 5-Amino-2-oxopentanoic acid. D-Ornithine + 2-Oxo acid <=> 5-Amino-2-oxopentanoic acid + D-Amino acid (R02459, EC 2.6.1.21). Catalysed by D-alanine transaminase: GXM21_08270.
Lactosylceramide <=> Glucosylceramide. Lactosylceramide + H2O <=> Glucosylceramide + D-Galactose (R03355, EC 3.2.1.23). Catalysed by beta-galactosidase: GXM21_10880.
Cys-Gly <=> Glycine + L-Cysteine. Cys-Gly + H2O <=> L-Cysteine + Glycine (R00899, EC 3.4.13.-). Catalysed by dipeptidase D: GXM21_11315.
R-S-Cysteinylglycine <=> S-Substituted L-cysteine. R-S-Cysteinylglycine + H2O <=> S-Substituted L-cysteine + Glycine (R04951, EC 3.4.13.-). Catalysed by dipeptidase D: GXM21_11315.
L-Fucose <=> L-Fuculose (R03163, EC 5.3.1.25, 5.3.1.3). Catalysed by L-fucose/D-arabinose isomerase: GXM21_06440.
L-Fuculose 1-phosphate <=> Glycerone phosphate. L-Fuculose 1-phosphate <=> Glycerone phosphate + (S)-Lactaldehyde (R02262, EC 4.1.2.17). Catalysed by L-fuculose-phosphate aldolase: GXM21_06435.
Nitroalkane <=> Nitrite. Ethylnitronate + Oxygen + Reduced FMN <=> Acetaldehyde + Nitrite + FMN + H2O (R00025, EC 1.13.12.16). Catalysed by nitronate monooxygenase: GXM21_03110.
4-Hydroxy-2-oxoglutarate <=> Glyoxylate. 4-Hydroxy-2-oxoglutarate <=> Pyruvate + Glyoxylate (R00470, EC 4.1.3.42). Catalysed by 2-dehydro-3-deoxyphosphogluconate aldolase / (4S)-4-hydroxy-2-oxoglutarate aldolase: GXM21_01795.
L-Asparagine <=> L-Aspartate. L-Asparagine + H2O <=> L-Aspartate + Ammonia (R00485, EC 3.5.1.1). Catalysed by L-asparaginase: GXM21_12060.
ITP <=> IMP. ITP + H2O <=> IMP + Diphosphate (R00720, EC 3.6.1.66). Catalysed by XTP/dITP diphosphohydrolase: GXM21_09180.
ITP <=> IDP. ATP + IDP <=> ADP + ITP (R00722, EC 2.7.4.6). Catalysed by nucleoside-diphosphate kinase: ndk.
Maltose 6'-phosphate <=> D-Glucose 6-phosphate. H2O + Maltose 6'-phosphate <=> D-Glucose + D-Glucose 6-phosphate (R00838, EC 3.2.1.122). Catalysed by maltose-6'-phosphate glucosidase: GXM21_08420.
D-Sorbitol <=> D-Fructose. D-Sorbitol + NAD+ <=> D-Fructose + NADH + H+ (R00875, EC 1.1.1.14). Catalysed by L-iditol 2-dehydrogenase: GXM21_03985.
D-Ribose <=> D-Ribose 5-phosphate. ATP + D-Ribose <=> ADP + D-Ribose 5-phosphate (R01051, EC 2.7.1.15). Catalysed by ribokinase: GXM21_07645.
ADP-ribose <=> D-Ribose 5-phosphate. ADP-ribose + H2O <=> AMP + D-Ribose 5-phosphate (R01054, EC 3.6.1.13, 3.6.1.-). Catalysed by ADP-ribose diphosphatase: GXM21_06310.
O-Acetyl-L-homoserine <=> L-Homocysteine. O-Acetyl-L-homoserine + Hydrogen sulfide <=> L-Homocysteine + Acetate (R01287, EC 2.5.1.49). Catalysed by O-acetylhomoserine (thiol)-lyase: GXM21_02910, GXM21_08545.
2-Oxosuccinamate <=> Oxaloacetate. 2-Oxosuccinamate + H2O <=> Oxaloacetate + Ammonia (R00348, EC 3.5.1.3). Catalysed by omega-amidase: GXM21_05170.
5-Methylcytosine <=> Thymine. 5-Methylcytosine + H2O <=> Thymine + Ammonia (R01411, EC 3.5.4.1). Catalysed by cytosine/creatinine deaminase: codA.
Cob(I)alamin <=> Cobamide coenzyme. ATP + Cob(I)alamin <=> Triphosphate + Cobamide coenzyme (R01492, EC 2.5.1.17). Catalysed by cob(I)alamin adenosyltransferase: GXM21_03640; cob(I)alamin adenosyltransferase: GXM21_00540, cobO.
Deoxycytidine <=> dCMP. dCMP + H2O <=> Deoxycytidine + Orthophosphate (R01664, EC 3.1.3.5). Catalysed by 5'/3'-nucleotidase: surE; 5'-nucleotidase / UDP-sugar diphosphatase: GXM21_02735.
(R)-S-Lactoylglutathione <=> (R)-Lactate. (R)-S-Lactoylglutathione + H2O <=> Glutathione + (R)-Lactate (R01736, EC 3.1.2.6). Catalysed by hydroxyacylglutathione hydrolase: GXM21_10060.
O-Acetyl-L-homoserine <=> L-Homoserine. Acetyl-CoA + L-Homoserine <=> CoA + O-Acetyl-L-homoserine (R01776, EC 2.3.1.31). Catalysed by homoserine O-succinyltransferase/O-acetyltransferase: metA.
D-Glucosamine <=> D-Glucosamine 6-phosphate. ATP + D-Glucosamine <=> ADP + D-Glucosamine 6-phosphate (R01961, EC 2.7.1.1). Catalysed by hexokinase: GXM21_12080.
O-Acetyl-L-homoserine <=> L-Homocysteine. O-Acetyl-L-homoserine + Thiosulfate + Thioredoxin + H+ <=> L-Homocysteine + Sulfite + Thioredoxin disulfide + Acetate (R02026). Catalysed by O-acetylhomoserine (thiol)-lyase: GXM21_02910, GXM21_08545.
D-Mannitol 1-phosphate <=> D-Fructose 6-phosphate. D-Mannitol 1-phosphate + NAD+ <=> D-Fructose 6-phosphate + NADH + H+ (R00758, EC 1.1.1.17). Catalysed by mannitol-1-phosphate 5-dehydrogenase: GXM21_01040.
Propane-1,2-diol <=> (S)-Lactaldehyde. Propane-1,2-diol + NAD+ <=> (S)-Lactaldehyde + NADH + H+ (R02257, EC 1.1.1.77). Catalysed by lactaldehyde reductase: fucO.
Nicotinamide-beta-riboside <=> Nicotinamide. Nicotinamide-beta-riboside + Orthophosphate <=> Nicotinamide + alpha-D-Ribose 1-phosphate (R02294, EC 2.4.2.1). Catalysed by purine-nucleoside phosphorylase: deoD.
Nicotinamide-beta-riboside <=> Nicotinamide D-ribonucleotide. Nicotinamide D-ribonucleotide + H2O <=> Nicotinamide-beta-riboside + Orthophosphate (R02323, EC 3.1.3.5). Catalysed by 5'/3'-nucleotidase: surE; 5'-nucleotidase / UDP-sugar diphosphatase: GXM21_02735.
Nicotinamide D-ribonucleotide <=> NAD+. ATP + Nicotinamide D-ribonucleotide <=> Diphosphate + NAD+ (R00137, EC 2.7.7.18). Catalysed by nicotinate-nucleotide adenylyltransferase: GXM21_09285.
L-Rhamnulose <=> L-Rhamnulose 1-phosphate. ATP + L-Rhamnulose <=> ADP + L-Rhamnulose 1-phosphate (R03014, EC 2.7.1.5). Catalysed by rhamnulokinase: GXM21_06430.
L-Rhamnulose 1-phosphate <=> Glycerone phosphate. L-Rhamnulose 1-phosphate <=> Glycerone phosphate + (S)-Lactaldehyde (R02263, EC 4.1.2.19). Catalysed by rhamnulose-1-phosphate aldolase: rhaD.
Deoxycytidine <=> Deoxyuridine. Deoxycytidine + H2O <=> Deoxyuridine + Ammonia (R02485, EC 3.5.4.5). Catalysed by cytidine deaminase: GXM21_02825.
Deoxyuridine <=> dUMP. dUMP + H2O <=> Deoxyuridine + Orthophosphate (R02102, EC 3.1.3.5). Catalysed by 5'/3'-nucleotidase: surE; 5'-nucleotidase / UDP-sugar diphosphatase: GXM21_02735.
Deoxyuridine <=> Uracil. Deoxyuridine + Orthophosphate <=> Uracil + 2-Deoxy-D-ribose 1-phosphate (R02484, EC 2.4.2.2, 2.4.2.1). Catalysed by pyrimidine-nucleoside phosphorylase: GXM21_02805; purine-nucleoside phosphorylase: deoD.
(R)-S-Lactoylglutathione <=> Methylglyoxal. (R)-S-Lactoylglutathione <=> Glutathione + Methylglyoxal (R02530, EC 4.4.1.5). Catalysed by lactoylglutathione lyase: GXM21_12085.
Mannitol <=> D-Mannitol 1-phosphate. Protein N(pi)-phospho-L-histidine + Mannitol <=> Protein histidine + D-Mannitol 1-phosphate (R02704, EC 2.7.1.197). Catalysed by mannitol PTS system EIICBA or EIICB component: GXM21_01035.
beta-D-Fructose 6-phosphate <=> alpha-D-Glucose 6-phosphate. alpha-D-Glucose 6-phosphate <=> beta-D-Fructose 6-phosphate (R02740, EC 5.3.1.9). Catalysed by glucose-6-phosphate isomerase: GXM21_10805.
2-Deoxy-D-ribose 1-phosphate <=> 2-Deoxy-D-ribose 5-phosphate (R02749, EC 5.4.2.7). Catalysed by phosphopentomutase: deoB.
2-Deoxy-D-ribose 5-phosphate <=> D-Glyceraldehyde 3-phosphate. 2-Deoxy-D-ribose 5-phosphate <=> D-Glyceraldehyde 3-phosphate + Acetaldehyde (R01066, EC 4.1.2.4). Catalysed by deoxyribose-phosphate aldolase: deoC (GXM21_02820), deoC (GXM21_12475).
2-Deoxy-D-ribose 5-phosphate <=> Deoxyribose. 2-Deoxy-D-ribose 5-phosphate + ADP <=> Deoxyribose + ATP (R02750, EC 2.7.1.15). Catalysed by ribokinase: GXM21_07645.
3-Oxoacyl-[acyl-carrier protein] <=> (3R)-3-Hydroxyacyl-[acyl-carrier protein]. (3R)-3-Hydroxyacyl-[acyl-carrier protein] + NADP+ <=> 3-Oxoacyl-[acyl-carrier protein] + NADPH + H+ (R02767, EC 1.1.1.100). Catalysed by 3-oxoacyl-[acyl-carrier protein] reductase: fabG.
(3R)-3-Hydroxyacyl-[acyl-carrier protein] <=> trans-2,3-Dehydroacyl-[acyl-carrier protein]. (3R)-3-Hydroxyacyl-[acyl-carrier protein] <=> trans-2,3-Dehydroacyl-[acyl-carrier protein] + H2O (R10208, EC 4.2.1.59). Catalysed by 3-hydroxyacyl-[acyl-carrier-protein] dehydratase: fabZ.
UDP-N-acetylmuramoyl-L-alanine <=> UDP-N-acetylmuramoyl-L-alanyl-D-glutamate. ATP + UDP-N-acetylmuramoyl-L-alanine + D-Glutamate <=> ADP + Orthophosphate + UDP-N-acetylmuramoyl-L-alanyl-D-glutamate (R02783, EC 6.3.2.9). Catalysed by UDP-N-acetylmuramoylalanine--D-glutamate ligase: murD (GXM21_04280).
UDP-N-acetylmuramoyl-L-alanyl-gamma-D-glutamyl-L-lysine <=> UDPMurNAc(oyl-L-Ala-D-gamma-Glu-L-Lys-D-Ala-D-Ala). ATP + UDP-N-acetylmuramoyl-L-alanyl-gamma-D-glutamyl-L-lysine + D-Alanyl-D-alanine <=> ADP + Orthophosphate + UDPMurNAc(oyl-L-Ala-D-gamma-Glu-L-Lys-D-Ala-D-Ala) (R04573, EC 6.3.2.10). Catalysed by UDP-N-acetylmuramoyl-tripeptide--D-alanyl-D-alanine ligase: GXM21_04270.
UDPMurNAc(oyl-L-Ala-D-gamma-Glu-L-Lys-D-Ala-D-Ala) <=> MurAc(oyl-L-Ala-D-gamma-Glu-L-Lys-D-Ala-D-Ala)-diphospho-undecaprenol. UDPMurNAc(oyl-L-Ala-D-gamma-Glu-L-Lys-D-Ala-D-Ala) + di-trans,poly-cis-Undecaprenyl phosphate <=> UMP + MurAc(oyl-L-Ala-D-gamma-Glu-L-Lys-D-Ala-D-Ala)-diphospho-undecaprenol (R05629, EC 2.7.8.13). Catalysed by phospho-N-acetylmuramoyl-pentapeptide-transferase: GXM21_04275.
MurAc(oyl-L-Ala-D-gamma-Glu-L-Lys-D-Ala-D-Ala)-diphospho-undecaprenol <=> Undecaprenyl-diphospho-N-acetylmuramoyl-(N-acetylglucosamine)-L-alanyl-gamma-D-glutamyl-L-lysyl-D-alanyl-D-alanine. MurAc(oyl-L-Ala-D-gamma-Glu-L-Lys-D-Ala-D-Ala)-diphospho-undecaprenol + UDP-N-acetyl-alpha-D-glucosamine <=> Undecaprenyl-diphospho-N-acetylmuramoyl-(N-acetylglucosamine)-L-alanyl-gamma-D-glutamyl-L-lysyl-D-alanyl-D-alanine + UDP (R05662, EC 2.4.1.227). Catalysed by UDP-N-acetylglucosamine--N-acetylmuramyl-(pentapeptide) pyrophosphoryl-undecaprenol N-acetylglucosamine transferase: murG.
XTP <=> Xanthosine 5'-phosphate. XTP + H2O <=> Xanthosine 5'-phosphate + Diphosphate (R02720, EC 3.6.1.66). Catalysed by XTP/dITP diphosphohydrolase: GXM21_09180.
Pantetheine <=> Pantetheine 4'-phosphate. ATP + Pantetheine <=> ADP + Pantetheine 4'-phosphate (R02971, EC 2.7.1.33). Catalysed by type III pantothenate kinase: GXM21_08530.
3-Mercaptolactate <=> Mercaptopyruvate. 3-Mercaptolactate + NAD+ <=> Mercaptopyruvate + NADH + H+ (R03104, EC 1.1.1.27). Catalysed by L-lactate dehydrogenase: GXM21_01580, GXM21_10635, GXM21_10970.
UDP-N-acetylmuramoyl-L-alanine <=> UDP-N-acetylmuramate. ATP + UDP-N-acetylmuramate + L-Alanine <=> ADP + Orthophosphate + UDP-N-acetylmuramoyl-L-alanine (R03193, EC 6.3.2.8). Catalysed by UDP-N-acetylmuramate--alanine ligase: GXM21_04290.
2-Carboxy-2,5-dihydro-5-oxofuran-2-acetate <=> 2-Oxo-2,3-dihydrofuran-5-acetate. 2-Carboxy-2,5-dihydro-5-oxofuran-2-acetate <=> 2-Oxo-2,3-dihydrofuran-5-acetate + CO2 (R03470, EC 4.1.1.44). Catalysed by 4-carboxymuconolactone decarboxylase: GXM21_02160, GXM21_06170.
2',3'-Cyclic AMP <=> 3'-AMP. 2',3'-Cyclic AMP + H2O <=> 3'-AMP (R03537, EC 3.1.4.16). Catalysed by 2',3'-cyclic-nucleotide 2'-phosphodiesterase: GXM21_10035.
3'-AMP <=> Adenosine. 3'-AMP + H2O <=> Adenosine + Orthophosphate (R01562, EC 3.1.3.6). Catalysed by 5'/3'-nucleotidase: surE.
2',3'-Cyclic UMP <=> 3'-UMP. 2',3'-Cyclic UMP + H2O <=> 3'-UMP (R03538, EC 3.1.4.16). Catalysed by 2',3'-cyclic-nucleotide 2'-phosphodiesterase: GXM21_10035.
3'-UMP <=> Uridine. 3'-UMP + H2O <=> Uridine + Orthophosphate (R01877, EC 3.1.3.6). Catalysed by 5'/3'-nucleotidase: surE.
Carbamate <=> Carbamoyl phosphate. ATP + Carbamate <=> ADP + Carbamoyl phosphate (R01395, EC 6.3.5.5). Catalysed by carbamoyl-phosphate synthase large subunit: carB; carbamoyl-phosphate synthase small subunit: carA.
D-Allose 6-phosphate <=> D-Allulose 6-phosphate (R09030, EC 5.3.1.6). Catalysed by ribose 5-phosphate isomerase B: rpiB.
L-Selenocysteine <=> L-Alanine + Hydrogen selenide. L-Selenocysteine + Reduced acceptor <=> Hydrogen selenide + L-Alanine + Acceptor (R03599, EC 4.4.1.16). Catalysed by cysteine desulfurase / selenocysteine lyase: GXM21_07725.
Hydrogen selenide <=> Selenophosphoric acid. ATP + Hydrogen selenide + H2O <=> AMP + Selenophosphoric acid + Orthophosphate (R03595, EC 2.7.9.3). Catalysed by selenide, water dikinase: selD (GXM21_01335).
Glutaminyl-tRNA <=> L-Glutamine. ATP + L-Glutamine + tRNA(Gln) <=> AMP + Diphosphate + Glutaminyl-tRNA (R03652, EC 6.1.1.18). Catalysed by glutaminyl-tRNA synthetase: GXM21_11340.
Glutaminyl-tRNA <=> L-Glutamyl-tRNA(Gln). Glutaminyl-tRNA + L-Glutamate + Orthophosphate + ADP <=> L-Glutamyl-tRNA(Gln) + L-Glutamine + ATP + H2O (R03905, EC 6.3.5.7). Catalysed by aspartyl-tRNA(Asn)/glutamyl-tRNA(Gln) amidotransferase subunit A: gatA (GXM21_04130); aspartyl-tRNA(Asn)/glutamyl-tRNA(Gln) amidotransferase subunit B: gatB (GXM21_04135); aspartyl-tRNA(Asn)/glutamyl-tRNA(Gln) amidotransferase subunit C: gatC (GXM21_04125).
L-Glutamyl-tRNA(Gln) <=> L-Glutamate. ATP + L-Glutamate + tRNA(Gln) <=> AMP + Diphosphate + L-Glutamyl-tRNA(Gln) (R03651, EC 6.1.1.24). Catalysed by nondiscriminating glutamyl-tRNA synthetase: GXM21_08710.
2',3'-Cyclic CMP <=> 3'-CMP. 2',3'-Cyclic CMP + H2O <=> 3'-CMP (R03929, EC 3.1.4.16). Catalysed by 2',3'-cyclic-nucleotide 2'-phosphodiesterase: GXM21_10035.
3'-CMP <=> Cytidine. 3'-CMP + H2O <=> Cytidine + Orthophosphate (R02370, EC 3.1.3.6). Catalysed by 5'/3'-nucleotidase: surE.
2-Aminoethylphosphonate <=> Phosphonoacetaldehyde. 2-Aminoethylphosphonate + Pyruvate <=> Phosphonoacetaldehyde + L-Alanine (R04152, EC 2.6.1.37). Catalysed by 2-aminoethylphosphonate-pyruvate transaminase: phnW (GXM21_04035).
alpha-D-Galactosyl-(1->4)-beta-D-galactosyl-(1->4)-beta-D-glucosyl-(1<->1)-ceramide <=> Lactosylceramide. alpha-D-Galactosyl-(1->4)-beta-D-galactosyl-(1->4)-beta-D-glucosyl-(1<->1)-ceramide + H2O <=> D-Galactose + Lactosylceramide (R03618, EC 3.2.1.22). Catalysed by alpha-galactosidase: GXM21_03335, GXM21_07200.
L-Selenocystathionine <=> Selenohomocysteine. L-Selenocystathionine + H2O <=> Selenohomocysteine + Ammonia + Pyruvate (R04941, EC 4.4.1.13). Catalysed by cysteine-S-conjugate beta-lyase: GXM21_11840.
Selenohomocysteine <=> L-Selenomethionine. Selenohomocysteine + 5-Methyltetrahydropteroyltri-L-glutamate <=> L-Selenomethionine + Tetrahydropteroyltri-L-glutamate (R09365, EC 2.1.1.13). Catalysed by 5-methyltetrahydrofolate--homocysteine methyltransferase: GXM21_12395.
L-Selenomethionine <=> Selenomethionyl-tRNA(Met). ATP + L-Selenomethionine + tRNA(Met) <=> AMP + Diphosphate + Selenomethionyl-tRNA(Met) (R04773, EC 6.1.1.10). Catalysed by methionyl-tRNA synthetase: metG (GXM21_02665).
2',3'-Cyclic GMP <=> Guanosine 3'-phosphate. 2',3'-Cyclic GMP + H2O <=> Guanosine 3'-phosphate (R05135, EC 3.1.4.16). Catalysed by 2',3'-cyclic-nucleotide 2'-phosphodiesterase: GXM21_10035.
Guanosine 3'-phosphate <=> Guanosine. Guanosine 3'-phosphate + H2O <=> Guanosine + Orthophosphate (R02148, EC 3.1.3.6). Catalysed by 5'/3'-nucleotidase: surE.
Cobalt-precorrin 3 <=> Cobalt-precorrin 4. Cobalt-precorrin 3 + S-Adenosyl-L-methionine <=> Cobalt-precorrin 4 + S-Adenosyl-L-homocysteine (R05809, EC 2.1.1.131). Catalysed by precorrin-3B C17-methyltransferase / cobalt-factor III methyltransferase: cobJ.
D-Sorbitol <=> Sorbitol 6-phosphate. Protein N(pi)-phospho-L-histidine + D-Sorbitol <=> Protein histidine + Sorbitol 6-phosphate (R05820, EC 2.7.1.198). Catalysed by glucitol/sorbitol PTS system EIIA component: GXM21_03880; glucitol/sorbitol PTS system EIIB component: GXM21_03885; glucitol/sorbitol PTS system EIIC component: srlA (GXM21_03890).
Sorbitol 6-phosphate <=> D-Fructose 6-phosphate. Sorbitol 6-phosphate + NAD+ <=> D-Fructose 6-phosphate + NADH + H+ (R07133, EC 1.1.1.140). Catalysed by sorbitol-6-phosphate 2-dehydrogenase: GXM21_03875.
L-Allothreonine <=> Glycine. L-Allothreonine <=> Glycine + Acetaldehyde (R06171, EC 4.1.2.48). Catalysed by threonine aldolase: GXM21_08785.
(R)-Lipoate <=> Lipoyl-AMP. ATP + (R)-Lipoate <=> Diphosphate + Lipoyl-AMP (R07770, EC 6.3.1.20). Catalysed by lipoate---protein ligase: GXM21_00835.
N-Acetyl-D-galactosamine <=> N-Acetyl-D-galactosamine 6-phosphate. N-Acetyl-D-galactosamine + Protein N(pi)-phospho-L-histidine <=> N-Acetyl-D-galactosamine 6-phosphate + Protein histidine (R08366, EC 2.7.1.-). Catalysed by N-acetylgalactosamine PTS system EIIA component: GXM21_00330, GXM21_10445.
N-Acetyl-D-galactosamine 6-phosphate <=> D-Galactosamine 6-phosphate. N-Acetyl-D-galactosamine 6-phosphate + H2O <=> D-Galactosamine 6-phosphate + Acetate (R05168, EC 3.5.1.-). Catalysed by N-acetylgalactosamine-6-phosphate deacetylase: nagA.
D-Galactosamine <=> D-Galactosamine 6-phosphate. D-Galactosamine + Protein N(pi)-phospho-L-histidine <=> D-Galactosamine 6-phosphate + Protein histidine (R08367, EC 2.7.1.-). Catalysed by N-acetylgalactosamine PTS system EIIA component: GXM21_00330, GXM21_10445.
1D-chiro-Inositol <=> 1-Keto-D-chiro-inositol. 1D-chiro-Inositol + NAD+ <=> 1-Keto-D-chiro-inositol + NADH + H+ (R09951, EC 1.1.1.369). Catalysed by myo-inositol 2-dehydrogenase / D-chiro-inositol 1-dehydrogenase: GXM21_00225, iolG.
1-Keto-D-chiro-inositol <=> 2,4,6/3,5-Pentahydroxycyclohexanone (R09952, EC 5.3.99.11). Catalysed by 2-keto-myo-inositol isomerase: GXM21_00220.
scyllo-Inositol <=> 2,4,6/3,5-Pentahydroxycyclohexanone. scyllo-Inositol + NADP+ <=> 2,4,6/3,5-Pentahydroxycyclohexanone + NADPH + H+ (R09954, EC 1.1.1.-). Catalysed by scyllo-inositol 2-dehydrogenase (NADP+): GXM21_11680.
(S)-2-Aminobutanoate <=> 2-Oxobutanoate. (S)-2-Aminobutanoate + 2-Oxoglutarate <=> 2-Oxobutanoate + L-Glutamate (R10991, EC 2.6.1.42). Catalysed by branched-chain amino acid aminotransferase: GXM21_03220.
(R)-Lipoate <=> Enzyme N6-(lipoyl)lysine. ATP + (R)-Lipoate + [Lipoyl-carrier protein]-L-lysine <=> Protein N6-(lipoyl)lysine + AMP + Diphosphate (R11143, EC 6.3.1.20). Catalysed by lipoate---protein ligase: GXM21_00835.
H. pylori KDO2-lipid IVA <=> Stearoyl-KDO2-lipid IVA. Octadecanoyl-[acyl-carrier protein] + H. pylori KDO2-lipid IVA <=> Stearoyl-KDO2-lipid IVA + Acyl-carrier protein (R12193, EC 2.3.1.-). Catalysed by Kdo2-lipid IVA lauroyltransferase/acyltransferase: GXM21_10500, GXM21_10560.
Acyl-[acyl-carrier protein] <=> Acyl phosphate. Acyl-[acyl-carrier protein] + Orthophosphate <=> Acyl phosphate + Acyl-carrier protein (R12240, EC 2.3.1.274). Catalysed by phosphate acyltransferase: plsX (GXM21_03080).
(R)-Lipoate <=> Lipoylprotein. ATP + (R)-Lipoate + Glycine cleavage system H <=> Lipoylprotein + AMP + Diphosphate (R12433, EC 6.3.1.20). Catalysed by lipoate---protein ligase: GXM21_00835.
Dihydrolipoate <=> Dihydrolipoyl-AMP. ATP + Dihydrolipoate <=> Dihydrolipoyl-AMP + Diphosphate (R12434). Catalysed by lipoate---protein ligase: GXM21_00835.
Acyl-[acyl-carrier protein] + Malonyl-[acyl-carrier protein] <=> 3-Oxoacyl-[acyl-carrier protein] + CO2 + Acyl-carrier protein (R02768, EC 2.3.1.179). Catalysed by 3-oxoacyl-[acyl-carrier-protein] synthase II: fabF.

Other genes on the map
atpB (GXM21_00925): F0F1 ATP synthase subunit A [K02108]
atpF (GXM21_00935): F0F1 ATP synthase subunit B [K02109]
GXM21_08135: hypothetical protein [K02109]
atpE (GXM21_00930): F0F1 ATP synthase subunit C [K02110]
GXM21_00945: F0F1 ATP synthase subunit alpha [K02111; EC 7.1.2.2, 7.2.2.1]
atpD (GXM21_00955): F0F1 ATP synthase subunit beta [K02112; EC 7.1.2.2, 7.2.2.1]
GXM21_00940: F0F1 ATP synthase subunit delta [K02113]
atpC (GXM21_00960): ATP synthase F1 subunit epsilon [K02114]
atpG (GXM21_00950): ATP synthase F1 subunit gamma [K02115]
GXM21_06825: hypothetical protein [K02121]
GXM21_06425: fucose isomerase [K02431; EC 5.1.3.29]
nagB (GXM21_10655): glucosamine-6-phosphate deaminase [K02564; EC 3.5.99.6]
waaF (GXM21_11105): lipopolysaccharide heptosyltransferase II [K02841; EC 2.4.99.23]
GXM21_11080: glycosyltransferase family 9 protein [K02843; EC 2.4.99.24]
GXM21_11025: O-antigen ligase family protein [K02847; EC 2.4.99.26]
GXM21_02455: NAD(P)/FAD-dependent oxidoreductase [K03885; EC 1.6.5.9]
GXM21_05330: hypothetical protein [K05364]
GXM21_08580: penicillin-binding protein 1A [K05366; EC 2.4.99.28, 3.4.16.4]
mrdA (GXM21_09370): penicillin-binding protein 2 [K05515; EC 3.4.16.4]
GXM21_00130: D-alanyl-D-alanine carboxypeptidase [K07258; EC 3.4.16.4]
GXM21_11815: D-alanyl-D-alanine carboxypeptidase [K07258; EC 3.4.16.4]
GXM21_12130: peptidoglycan glycosyltransferase [K08384]

Modules complete in this genome
Lysine biosynthesis, DAP aminotransferase pathway, aspartate => lysine (M00527)
Valine/isoleucine biosynthesis, pyruvate => valine / 2-oxobutanoate => isoleucine (M00019)
Cysteine biosynthesis, serine => cysteine (M00021)
Shikimate pathway, phosphoenolpyruvate + erythrose-4P => chorismate (M00022)
Tryptophan biosynthesis, chorismate => tryptophan (M00023)
Phenylalanine biosynthesis, chorismate => phenylpyruvate => phenylalanine (M00024)
Tyrosine biosynthesis, chorismate => HPP => tyrosine (M00025)
Histidine biosynthesis, PRPP => histidine (M00026)
Ornithine biosynthesis, glutamate => ornithine (M00028)
Adenine ribonucleotide biosynthesis, IMP => ADP,ATP (M00049)
Guanine ribonucleotide biosynthesis, IMP => GDP,GTP (M00050)
Pyrimidine ribonucleotide biosynthesis, UMP => UDP/UTP,CDP/CTP (M00052)
Polyamine biosynthesis, arginine => agmatine => putrescine => spermidine (M00133)
CMP-KDO biosynthesis, ribulose-5P => CMP-KDO (M00063)
C1-unit interconversion, prokaryotes (M00140)
Citrate cycle, first carbon oxidation, oxaloacetate => 2-oxoglutarate (M00010)
Citrate cycle, second carbon oxidation, 2-oxoglutarate => oxaloacetate (M00011)
Glycolysis, core module involving three-carbon compounds (M00002)
Gluconeogenesis, oxaloacetate => fructose-6P (M00003)
PRPP biosynthesis, ribose-5P => PRPP (M00005)
Pentose phosphate pathway, oxidative phase, glucose-6P => ribulose-5P (M00006)
Glycolysis (Embden-Meyerhof pathway), glucose => pyruvate (M00001)
NAD biosynthesis, aspartate => quinolinate => NAD (M00115)
Pantothenate biosynthesis, valine/L-aspartate => pantothenate (M00119)
Citrate cycle (TCA cycle, Krebs cycle) (M00009)
Proline biosynthesis, glutamate => proline (M00015)
Threonine biosynthesis, aspartate => homoserine => threonine (M00018)
Coenzyme A biosynthesis, pantothenate => CoA (M00120)
Cobalamin biosynthesis, cobyrinate a,c-diamide => cobalamin (M00122)
Biotin biosynthesis, pimeloyl-ACP/CoA => biotin (M00123)
Glycine cleavage system (M00621)
Galactose degradation, Leloir pathway, galactose => alpha-D-glucose-1P (M00632)
UDP-Gal biosynthesis, Gal => UDP-Gal (M00554)
Isoleucine biosynthesis, threonine => 2-oxobutanoate => isoleucine (M00570)
F-type ATPase, prokaryotes and chloroplasts (M00157)
Biotin biosynthesis, BioW pathway, pimelate => pimeloyl-CoA => biotin (M00577)
Leucine biosynthesis, 2-oxoisovalerate => 2-oxoisocaproate (M00432)
Fatty acid biosynthesis, elongation (M00083)
Pyruvate oxidation, pyruvate => acetyl-CoA (M00307)
Phosphatidylethanolamine (PE) biosynthesis, PA => PS => PE (M00093)
Arginine biosynthesis, ornithine => arginine (M00844)
Heme biosynthesis, archaea, siroheme => heme (M00847)
dTDP-L-Rha biosynthesis, Glc-1P => dTDP-L-Rha (M00793)
Glycogen biosynthesis, glucose-1P => glycogen/starch (M00854)
UDP-GlcNAc biosynthesis, prokaryotes, Fru-6P => UDP-GlcNAc (M00909)
Pyridoxal phosphate biosynthesis, R5P + glyceraldehyde-3P + glutamine => pyridoxal-P (M00916)
Thiamine salvage pathway, HMP/HET => TMP (M00899)
Cobalamin biosynthesis, anaerobic, uroporphyrinogen III => sirohydrochlorin => cobyrinate a,c-diamide (M00924)
UDP-MurNAc biosynthesis, Fru-6P => UDP-MurNAc (M00995)
PreQ1 biosynthesis, GTP => 7-Aminomethyl-7-deazaguanine (M00988)
GDP-Man biosynthesis, Man => GDP-Man (M01015)
GDP-Man biosynthesis, Fru-6P => GDP-Man (M01000)
